One subsystem of Lactobacillus helveticus CNRZ32 (Tjmoutinho/Lactobacillus), a genome-scale metabolic model of Lactobacillus helveticus CNRZ32: 6 reactions and 7 genes.
The model file names no subsystems; reactions are grouped by the subsystem or pathway that their identifiers have in BiGG, VMH, KEGG or MetaCyc, so a group may be only a fragment of its pathway.

1. beta-Alanyl-N(pai)-methyl-L-histidine hydrolase, EC 3.4.13.20, 3.4.13.5
   H2O + Anserine ⇌ beta-Alanine + 1-Methylhistidine  (cytosol)
   Genes: 326425_._4_._peg_._2123

2. N-Formyl-L-aspartate amidohydrolase, EC 3.5.1.15, 3.5.1.8
   H2O + N-Formyl-L-aspartate ⇌ L-Aspartate + Formate  (cytosol)
   Genes: 326425_._4_._peg_._1138

3. N-Formimino-L-glutamate formiminohydrolase, EC 3.5.3.8
   L-Glutamate + Formamide → H2O + N-Formimino-L-glutamate  (cytosol)
   Genes: 326425_._4_._peg_._1876

4. 5-Formiminotetrahydrofolate:L-glutamate N-formiminotransferase, EC 2.1.2.5
   L-Glutamate + 5-Formiminotetrahydrofolate ⇌ Tetrahydrofolate + N-Formimino-L-glutamate  (cytosol)
   Genes: 326425_._4_._peg_._1727

5. L-histidine carboxy-lyase (histamine-forming), EC 4.1.1.22, 4.1.1.28
   H+ + L-Histidine ⇌ CO2 + Histamine  (cytosol)
   Genes: 326425_._4_._peg_._1422 or 326425_._4_._peg_._1425

6. D-erythro-1-(Imidazol-4-yl)glycerol 3-phosphate hydro-lyase, EC 4.2.1.19
   D-erythro-imidazol-glycerol-phosphate → H2O + imidazole acetol-phosphate  (cytosol)
   Genes: 326425_._4_._peg_._393

Genes: 326425_._4_._peg_._2123, 326425_._4_._peg_._1138, 326425_._4_._peg_._1876, 326425_._4_._peg_._1422, 326425_._4_._peg_._1425, 326425_._4_._peg_._393, 326425_._4_._peg_._1727

Subsystem: Histidine metabolism